SRR9220676.asm1 (Gibbons-Lab/2021_microbiome_course_data): genome-scale metabolic model of an organism or community that the file does not name
File SRR9220676.asm1.xml.gz in the GitHub repository Gibbons-Lab/2021_microbiome_course_data.
Description: This model was built with CarveMe version 1.5.1

The model has 2220 reactions, 1355 metabolites and 753 genes. Metabolites by compartment: cytosol 909, extracellular space 228, periplasm 218.
The model file names no subsystems; reactions are grouped by the subsystem or pathway that their identifiers have in BiGG, VMH, KEGG or MetaCyc, so a group may be only a fragment of its pathway.

Subsystems (reactions, genes):
- Exchange and demand reactions: 228, 0
- Transport, Inner Membrane: 172, 112
- Transport: 160, 143
- Alternate Carbon Metabolism: 130, 106
- Cofactor and Prosthetic Group Biosynthesis: 115, 96
- Glycerophospholipid metabolism: 102, 19
- Nucleotide Salvage Pathway: 99, 71
- Transport, Outer Membrane Porin: 74, 3
- Cell Envelope Biosynthesis: 46, 26
- Transport, extracellular: 46, 38
- Reactions with no subsystem: 42, 30
- Inorganic Ion Transport and Metabolism: 41, 46
- Arginine and proline metabolism: 40, 30
- Amino Acid Metabolism: 37, 26
- Glycolysis / Gluconeogenesis: 30, 45
- Murein Recycling: 27, 13
- Nucleotide Metabolism: 26, 14
- Purine and Pyrimidine Biosynthesis: 26, 33
- Tyrosine, Tryptophan, and Phenylalanine Metabolism: 24, 30
- Methionine Metabolism: 23, 17
- PHAs Metabolism: 21, 1
- Valine, leucine, and isoleucine metabolism: 19, 20
- Cofactor and Prosthetic Group Metabolism: 19, 21
- Pyrimidine metabolism: 19, 7
- Transport, Outer Membrane: 18, 0
- Pyruvate metabolism: 18, 31
- Amino acids and related molecules: 17, 12
- Oxidative Phosphorylation: 17, 19
- Cysteine Metabolism: 16, 15
- Folate Metabolism: 16, 15
- Carbohydrates and related molecules: 16, 9
- Starch and sucrose metabolism: 15, 12
- Nitrogen metabolism: 15, 10
- Fatty Acid Metabolism: 15, 4
- Threonine and Lysine Metabolism: 14, 25
- Pentose phosphate pathway: 14, 18
- Butanoate metabolism: 13, 11
- Histidine metabolism: 13, 13
- Glycine and Serine Metabolism: 12, 17
- ATP-driven transport: 12, 19
- Carbohydrate Metabolism: 11, 8
- Citric Acid Cycle: 10, 13
- Purine metabolism: 10, 6
- Xenobiotic tolerance: 10, 1
- Murein Biosynthesis: 10, 8
- Fructose and mannose metabolism: 9, 12
- Transport of unknown mechanism: 9, 1
- Alternate Carbon and Nitrogen source, Amines and Polyamines Metabolism: 9, 2
- Secondary transporters: 9, 9
- Transport, ABC system: 8, 12
- Methylglyoxal Metabolism: 8, 10
- Polyprenyl Metabolism: 8, 3
- Metabolite Repair: 8, 2
- Vitamins and Cofactor Biosynthesis: 7, 5
- Alanine and Aspartate Metabolism: 7, 9
- Galactose metabolism: 7, 9
- Terpenoid backbone biosynthesis: 7, 3
- Mannan Metabolism: 7, 1
- Glutamate metabolism: 7, 12
- Aromatic Compounds Degradation, Nicotinic acid pathway: 6, 2
- Membrane Lipid Metabolism: 6, 9
- Pyrimidine catabolism: 6, 4
- Iron uptake and metabolism: 6, 3
- Central Metabolism: 5, 3
- Phenylalanine, tyrosine and tryptophan biosynthesis: 5, 5
- Valine, leucine and isoleucine degradation: 5, 3
- Anaplerotic Reactions: 5, 3
- Energy Production and Conversion: 4, 3
- Selenoamino acid metabolism: 4, 4
- Nucleotides: 4, 3
- Thiamine metabolism: 4, 3
- Redox Metabolism: 4, 5
- Aromatic Compound degradation: 4, 4
- Glycine, serine and threonine metabolism: 4, 4
- Oxidoreduction of electron transfer metabolites: 4, 10
- Glyoxylate and dicarboxylate metabolism: 4, 5
- Glyoxylate Metabolism: 4, 3
- NAD Metabolism: 4, 3
- Fatty acid activation: 4, 1
- Fatty acid synthesis: 4, 6
- Xylan Metabolism: 4, 1
- Alanine, aspartate and glutamate metabolism: 3, 2
- Amino acid metabolism: Valine, Leucine and Isoleucine biosynthesis: 3, 3
- Riboflavin metabolism: 3, 3
- Lysine biosynthesis: 3, 3
- Purine metabolism (De novo): 3, 3
- Glycerolipid metabolism: 3, 8
- Sulfur metabolism: 3, 2
- Vitamin B12 and protoheme metabolism: 3, 2
- Other Amino Acid Metabolism: 3, 5
- Nicotinate and nicotinamide metabolism: 3, 2
- PEP-dependent transporter: 3, 3
- Transport, solvent extrusion: 3, 1
- Lipids: 3, 5
- Lipid Metabolism: 3, 3
- Inositol phosphate metabolism: 3, 1
- Nucleotides and nucleic acids: 3, 2
- Cell Wall/Membrane/Envelope Metabolism: 3, 2
- 1 2 Propanediol Catabolism: 2, 5
- Ubiquinone and other terpenoid-quinone biosynthesis: 2, 0
- Fatty Acid Degradation: 2, 1
- aminophosphonate metabolism: 2, 1
- Coenzymes and prosthetic groups: 2, 3
- Arabinogalactan biosynthesis: 2, 1
- Stickland Reaction: 2, 2
- Tryptophan metabolism: 2, 4
- Lysine degradation: 2, 1
- beta-Alanine metabolism: 2, 3
- Pentose and glucuronate interconversions: 2, 3
- Membrane bioenergetics: 2, 1
- Folate biosynthesis: 2, 2
- Alternate Carbon, Ascorbate and Aldarate Metabolism: 2, 0
- Phosphate and sulfur: 2, 0
- One carbon pool by folate: 2, 2
- Glucan Metabolism: 2, 1
- Propanoate metabolism: 2, 1
- Mannitol Metabolism: 2, 1
- Biomass and maintenance functions: 2, 3
- TCA cycle: 2, 4
- Vitamin B6 metabolism: 2, 1
- Phenylalanine metabolism: 2, 1
- Phosphonate and phosphate metabolism: 2, 1
- Inorganic polyphosphates metabolism: 2, 1
- Aminosugar metabolism: 2, 2
- Alternate Carbon: 1, 1
- Pantothenate and CoA biosynthesis: 1, 0
- Urea cycle and metabolism of amino groups: 1, 1
- Aromatic Acid Breakdown: 1, 1
- Cofactor and Prosthetic Group Biosynthesis, Thiamine Metabolism: 1, 0
- Aminosugars metabolism: 1, 1
- Vitamins & Cofactor Biosynthesis: 1, 1
- Amino acid metabolism: Cysteine and Methionine metabolism: 1, 1
- IMP Biosynthesis: 1, 1
- Cofactor and Prosthetic Group Biosynthesis, Pantothenate and CoA Biosynthesis: 1, 1
- Urea cycle/amino group metabolism: 1, 1
- ARG transport: 1, 1
- Alternate Carbon and Nitrogen source, Dipeptide Metabolism: 1, 1
- Cell Envelope Biosynthesis, Cellulose Metabolism: 1, 1
- ROS Detoxification: 1, 1
- Cellulose Metabolism: 1, 1
- Other function: 1, 1
- Carbon metabolism: 1, 2
- Alternate Carbon and Nitrogen source, Ectoine Metabolism: 1, 1
- Pyrimidine Biosynthesis: 1, 1
- Formaldehyde Metabolism: 1, 1
- Methane metabolism: 1, 2
- Cholesterol metabolism: 1, 2
- Hydrogen production: 1, 2
- Nitrite metabolism: 1, 1
- Teichoic acid biosynthesis: 1, 1
- Sulfite metabolism: 1, 0
- Energy Metabolism: 1, 4
- Citrate cycle (TCA cycle): 1, 1
- Fatty acid elongation: 1, 5
- Laminarine Metabolism: 1, 1
- Photosynthesis: 1, 1
- Cofactor and Prosthetic Group Biosynthesis, Terpenoid backbone biosynthesis: 1, 1
- Inositol Metabolism: 1, 1
- Cofactor biosynthesis: Folate biosynthesis: 1, 1
- Other: 1, 0
- ORN transport: 1, 1
- Porphyrin and chlorophyll metabolism: 1, 1
- Gluconeogenesis: 1, 0
- Aromatic Compounds Degradation, Phenylacetyl CoA Catabolom: 1, 0
- CoA Biosynthesis: 1, 1
- Translation: 1, 2
- Raffinose Metabolism: 1, 2
- Alternate Carbon source: 1, 1
- Glycogen and sucrose metabolism: 1, 1
- Thiamin Biosynthesis: 1, 1
- Amino sugar and nucleotide sugar metabolism: 1, 1
- Peptidoglycan Metabolism: 1, 1
- Channel-type facilitator: 1, 3

Biomass reaction Biomass reaction: 0.000223 10-Formyltetrahydrofolate + 0.513689 L-Alanine + 0.000223 S-Adenosyl-L-methionine + 0.295792 L-Arginine + 0.241055 L-Asparagine + 0.241055 L-Aspartate + 54.1248 ATP + 0.005205 Calcium + 0.005205 Chloride + 0.000576 Coenzyme A + 0.0001 Co2+ + 0.133508 CTP + 0.000709 Copper + 0.09158 L-Cysteine + 0.026166 DATP + 0.027017 DCTP + 0.027017 DGTP + 0.026166 DTTP + 0.000223 Flavin adenine dinucleotide oxidized + 0.006715 Fe2+ + 0.007808 Iron (Fe3+) + 0.26316 L-Glutamine + 0.26316 L-Glutamate + 0.612638 Glycine + 0.215096 GTP + 48.6015 H2O + 0.094738 L-Histidine + 0.290529 L-Isoleucine + 0.195193 Potassium + 0.450531 L-Leucine + 0.343161 L-Lysine + 0.153686 L-Methionine + 0.008675 Magnesium + 0.000223 5,10-Methylenetetrahydrofolate + 0.000691 Manganese + 0.0001 Menaquinol 8 + 0.001831 Nicotinamide adenine dinucleotide + 0.000447 Nicotinamide adenine dinucleotide phosphate + 0.185265 L-Phenylalanine + 0.221055 L-Proline + 0.000223 Pyridoxal 5'-phosphate + 0.000223 Riboflavin C17H20N4O6 + 0.215792 L-Serine + 0.004338 Sulfate + 0.000223 5,6,7,8-Tetrahydrofolate + 0.000223 Thiamine diphosphate + 0.253687 L-Threonine + 0.056843 L-Tryptophan + 0.137896 L-Tyrosine + 0.1 Undecaprenyl-diphospho-N-acetylmuramoyl-(N-acetylglucosamine)-L-ala-D-glu-meso-2,6-diaminopimeloyl-D-ala-D-ala + 0.144104 UTP + 0.423162 L-Valine + 0.000341 Zinc => 53.95 ADP + 53.95 H+ + 53.9457 Phosphate + 0.773903 Diphosphate